One subsystem of Shewanella_oneidensis_MR-1_SEED_model (yw595/SEED), a genome-scale metabolic model of Shewanella oneidensis: 125 reactions and 88 genes.
The model file names no subsystems; reactions are grouped by the subsystem or pathway that their identifiers have in BiGG, VMH, KEGG or MetaCyc, so a group may be only a fragment of its pathway.

- H+ [extracellular] + N-Acetyl-D-glucosamine [extracellular] → H+ [cytosol] + N-Acetyl-D-glucosamine [cytosol]. N-Acetyl-D-glucosamine transport via proton symport, encoded by peg.3161.
- Acetate [extracellular] + H+ [extracellular] ⇌ Acetate [cytosol] + H+ [cytosol]. acetate transport in/out via proton symport (EC 2.A.1.13.-), encoded by unknown gene.
- H+ [extracellular] + Adenosine [extracellular] → H+ [cytosol] + Adenosine [cytosol]. ADNt2r, encoded by peg.1093orpeg.3851orpeg.3336orpeg.88.
- 2-Oxoglutarate [extracellular] + H+ [extracellular] ⇌ 2-Oxoglutarate [cytosol] + H+ [cytosol]. 2-oxoglutarate transport in via proton symport (EC 2.A.1.6.-), encoded by unknown gene.
- H2O [cytosol] + ATP [cytosol] + L-Arginine [extracellular] → ADP [cytosol] + Phosphate [cytosol] + L-Arginine [cytosol] + H+ [cytosol]. L-Arginine-ABC transport (EC 3.6.3.21, 3.A.1.3.-), encoded by peg.943andpeg.942andpeg.941.
- L-Aspartate [extracellular] + 3 H+ [extracellular] → L-Aspartate [cytosol] + 3 H+ [cytosol]. L-asparate transport via proton symport (3 H), encoded by peg.3962.
- Ca2+ [cytosol] + H+ [extracellular] → Ca2+ [extracellular] + H+ [cytosol]. calcium transport in/out via proton antiporter (EC 2.A.19.-.-), encoded by peg.905.
- Ca2+ [cytosol] + Na+_Na [extracellular] ⇌ Ca2+ [extracellular] + Na+_Na [cytosol]. calcium / sodium antiporter, encoded by peg.321.
- H2O [cytosol] + ATP [cytosol] + Na+_Na [cytosol] → ADP [cytosol] + Phosphate [cytosol] + H+ [cytosol] + Na+_Na [extracellular]. sodium transport out via ABC system (EC 3.6.3.7, 7.2.2.1, 7.2.2.3), encoded by peg.66andpeg.67.
- D-Alanine [extracellular] + Na+_Na [extracellular] → D-Alanine [cytosol] + Na+_Na [cytosol]. D-Alanine-Sodium symporter, encoded by peg.3195orpeg.777orpeg.2756.
- H+ [extracellular] + Na+_Na [cytosol] → H+ [cytosol] + Na+_Na [extracellular]. Proton sodium antiport, encoded by peg.2584orpeg.3369orpeg.849orpeg.2261orpeg.1232.
- L-Alanine [extracellular] + Na+_Na [extracellular] → L-Alanine [cytosol] + Na+_Na [cytosol]. Sodium-alaninie symporter, encoded by peg.3195orpeg.777orpeg.2756.
- 2 H+ [extracellular] + Na+_Na [cytosol] → 2 H+ [cytosol] + Na+_Na [extracellular]. sodium proton antiporter (H:NA is 2), encoded by peg.1202.
- L-Glutamate [extracellular] + Na+_Na [extracellular] → L-Glutamate [cytosol] + Na+_Na [cytosol]. GLUt4i, encoded by peg.2617.
- NADH [cytosol] + H+ [cytosol] + 2 Na+_Na [cytosol] + Ubiquinone-8 [cytosol] → NAD [cytosol] + 2 Na+_Na [extracellular] + Ubiquinol-8 [cytosol]. NADH-Ubiquinone Oxidoreductase (Na+ translocating), encoded by (peg.992andpeg.993andpeg.994andpeg.995andpeg.996andpeg.997)or(peg.816andpeg.817andpeg.818andpeg.819andpeg.820andpeg.821)or(peg.2236andpeg.2237andpeg.2238andpeg.2239andpeg.2240andpeg.2241).
- Glycine [extracellular] + Na+_Na [extracellular] → Glycine [cytosol] + Na+_Na [cytosol]. glycine reversible transport via sodium symport, encoded by peg.3195orpeg.777orpeg.2756.
- L-Isoleucine [extracellular] + Na+_Na [extracellular] → L-Isoleucine [cytosol] + Na+_Na [cytosol]. Branched-chain amino acid:Na+ symporter (Isoleucine), encoded by peg.863.
- L-Leucine [extracellular] + Na+_Na [extracellular] → L-Leucine [cytosol] + Na+_Na [cytosol]. Branched-chain amino acid:Na+ symporter (Leucine), encoded by peg.863.
- L-Valine [extracellular] + Na+_Na [extracellular] → L-Valine [cytosol] + Na+_Na [cytosol]. Branched-chain amino acid:Na+ symporter (Valine), encoded by peg.863.
- H2O [cytosol] + ATP [cytosol] + Cbl [extracellular] → ADP [cytosol] + Phosphate [cytosol] + H+ [cytosol] + Cbl [cytosol]. Cob(1)alamin transport via ABC system (EC 3.6.3.33), encoded by peg.738andpeg.934andpeg.933andpeg.3338.
- Cl- [extracellular] ⇌ Cl- [cytosol]. chlorideion transport out via diffusion, encoded by peg.1171.
- CO2 [extracellular] ⇌ CO2 [cytosol]. CO2 transport via diffusion, encoded by unknown gene.
- H+ [extracellular] + Co2+ [cytosol] → H+ [cytosol] + Co2+ [extracellular]. cobalt transport out via proton antiporter, encoded by peg.1058.
- Co2+ [cytosol] ⇌ Co2+ [extracellular]. cobalt transport in/out via permease (no H+), encoded by peg.1027orpeg.3580orpeg.1742orpeg.3567orpeg.1411.
- 1.5 NADH [cytosol] + 3.5 H+ [extracellular] + chromate [extracellular] → H2O [extracellular] + 1.5 NAD [cytosol] + Cr(OH)3 [extracellular]. Chromium (VI) Reductase, encoded by unknown gene.
- H+ [extracellular] + chromate [extracellular] ⇌ H+ [cytosol] + chromate [cytosol]. chromate transport in/out via proton symport, encoded by peg.893.
- H2O [cytosol] + ATP [cytosol] + Cu2+ [cytosol] → ADP [cytosol] + Phosphate [cytosol] + Cu2+ [extracellular] + H+ [cytosol]. Copper export via ATPase (EC 3.6.3.-, 3.6.3.4, 3.A.3.-.-), encoded by peg.1519.
- H+ [extracellular] + L-Cysteine [extracellular] → H+ [cytosol] + L-Cysteine [cytosol]. L-cysteine reversible transport via proton symport, encoded by unknown gene.
- 0.5 O2 [cytosol] + 2 H+ [cytosol] + Ubiquinol-8 [cytosol] → H2O [cytosol] + 2 H+ [extracellular] + Ubiquinone-8 [cytosol]. cytochrome oxidase bd (ubiquinol-8: 2 protons), encoded by peg.2968andpeg.2969.
- H+ [extracellular] + Cytidine [extracellular] → H+ [cytosol] + Cytidine [cytosol]. Cytidine ion-coupled transport, encoded by peg.1093orpeg.3851orpeg.3336orpeg.88.
- H+ [extracellular] + Deoxyadenosine [extracellular] → H+ [cytosol] + Deoxyadenosine [cytosol]. DADNt2, encoded by peg.1093orpeg.3851orpeg.3336orpeg.88.
- H+ [extracellular] + Deoxycytidine [extracellular] → H+ [cytosol] + Deoxycytidine [cytosol]. Deoxycytidine ion-coupled transport, encoded by peg.1093orpeg.3851orpeg.3336orpeg.88.
- H2O [cytosol] + ATP [cytosol] + gly-glu-L [extracellular] → ADP [cytosol] + Phosphate [cytosol] + H+ [cytosol] + gly-glu-L [cytosol]. Dipeptide transport via ABC system (gly-glu), encoded by peg.1619andpeg.1618andpeg.1617andpeg.1616andpeg.1615.
- H2O [cytosol] + ATP [cytosol] + gly-asp-L [extracellular] → ADP [cytosol] + Phosphate [cytosol] + H+ [cytosol] + gly-asp-L [cytosol]. Dipeptide transport via ABC system (gly-asp) (EC 3.6.3.23), encoded by peg.1619andpeg.1618andpeg.1617andpeg.1616andpeg.1615.
- H+ [extracellular] + D-Lactate [extracellular] ⇌ H+ [cytosol] + D-Lactate [cytosol]. D-lactate transport via proton symport, encoded by peg.749orpeg.1375.
- H+ [extracellular] + Deoxyuridine [extracellular] → H+ [cytosol] + Deoxyuridine [cytosol]. deoxyuridine transport in via proton symport, encoded by peg.1093orpeg.3851orpeg.3336orpeg.88.
- Ethanol [extracellular] ⇌ Ethanol [cytosol]. ethanol reversible transport, encoded by unknown gene.
- H2O [cytosol] + ATP [cytosol] + fe3 [extracellular] → ADP [cytosol] + Phosphate [cytosol] + H+ [cytosol] + fe3 [cytosol]. Fe3+-ABC transport (EC 3.6.3.30, 7.2.2.e), encoded by peg.673andpeg.674andpeg.675.
- Formate [extracellular] ⇌ Formate [cytosol]. formate transport via diffusion, encoded by peg.2605.
- Formamide [cytosol] → Formamide [extracellular]. Formamide efflux, encoded by unknown gene.
- 2 H+ [extracellular] + Fumarate [extracellular] → 2 H+ [cytosol] + Fumarate [cytosol]. Fumarate transport via proton symport (2 H), encoded by peg.2823andpeg.2824andpeg.2825.
- Succinate [cytosol] + Fumarate [extracellular] ⇌ Succinate [extracellular] + Fumarate [cytosol]. succinate:fumarate antiporter, encoded by peg.3962.
- Succinate [extracellular] + 2 H+ [extracellular] → Succinate [cytosol] + 2 H+ [cytosol]. succinate transport via proton symport (2 H), encoded by peg.2823andpeg.2824andpeg.2825.
- Succinate [extracellular] + 3 H+ [extracellular] → Succinate [cytosol] + 3 H+ [cytosol]. Succintate transport via proton symport (3 H), encoded by peg.3962.
- 3 H+ [extracellular] + Fumarate [extracellular] → 3 H+ [cytosol] + Fumarate [cytosol]. Fumarate transport via proton symport (3 H), encoded by peg.3962.
- L-Glutamine [extracellular] + H+ [extracellular] → L-Glutamine [cytosol] + H+ [cytosol]. L-glutamine reversible transport via proton symport, encoded by unknown gene.
- L-Glutamate [extracellular] + H+ [extracellular] → L-Glutamate [cytosol] + H+ [cytosol]. GLUt2, encoded by peg.1748orpeg.836orpeg.3216orpeg.3595orpeg.141.
- H+ [extracellular] + Glycolate [extracellular] ⇌ H+ [cytosol] + Glycolate [cytosol]. Glycolate transport via proton symport, encoded by peg.749orpeg.1375.
- H+ [extracellular] + Glycerate [extracellular] ⇌ H+ [cytosol] + Glycerate [cytosol]. D-glycerate transport (proton symport), encoded by peg.1587.
- H2O [cytosol] + ATP [cytosol] + GSH [cytosol] → ADP [cytosol] + Phosphate [cytosol] + GSH [extracellular] + 2 H+ [cytosol]. Glutathione export via ABC system (EC 3.6.3.M9), encoded by peg.3398andpeg.3399.
- H2O [extracellular] ⇌ H2O [cytosol]. H2Ot5, encoded by peg.1176.
- H+ [extracellular] + Palmitate [extracellular] → H+ [cytosol] + Palmitate [cytosol]. Hexadecanoate transport via proton symport, encoded by peg.2791orpeg.3791.
- Hg2+ [extracellular] ⇌ Hg2+ [cytosol]. mercury transport, encoded by peg.1270andpeg.1271.
- H+ [extracellular] + indol [extracellular] ⇌ H+ [cytosol] + indol [cytosol]. Indole transport via proton symport, reversible, encoded by peg.4121.
- H+ [extracellular] + Inosine [extracellular] → H+ [cytosol] + Inosine [cytosol]. INSt2r, encoded by unknown gene.
- H+ [extracellular] + K+ [extracellular] → H+ [cytosol] + K+ [cytosol]. potassium irreversible transport via proton symporter (EC 2.A.37.-.-), encoded by (peg.55andpeg.56)orpeg.24orpeg.28or(peg.3837andpeg.3838).
- H+ [extracellular] + K+ [cytosol] → H+ [cytosol] + K+ [extracellular]. potassium transport out via proton antiport (EC 2.A.37.-.-), encoded by peg.1483orpeg.1338orpeg.634.
- H+ [extracellular] + L-Lactate [extracellular] ⇌ H+ [cytosol] + L-Lactate [cytosol]. L-lactate reversible transport via proton symport, encoded by peg.1375orpeg.749.
- L-Lysine [cytosol] + H+ [extracellular] → L-Lysine [extracellular] + H+ [cytosol]. LYSt3r, encoded by peg.2566.
- 2 H+ [extracellular] + L-Malate [extracellular] → 2 H+ [cytosol] + L-Malate [cytosol]. Malate transport via proton symport (2 H), encoded by peg.2823andpeg.2824andpeg.2825.
- 3 H+ [extracellular] + L-Malate [extracellular] → 3 H+ [cytosol] + L-Malate [cytosol]. Malate transport via proton symport (3 H), encoded by peg.3962.
- H+ [extracellular] + Mg_Mg [cytosol] → H+ [cytosol] + Mg_Mg [extracellular]. magnesium transport out via proton antiporter, encoded by peg.1058.
- Mg_Mg [cytosol] ⇌ Mg_Mg [extracellular]. magnesium transport in/out via permease (no H+) (EC 1.A.35.-.-), encoded by peg.1027orpeg.3580orpeg.3567orpeg.1742orpeg.1411.
- NADH [cytosol] + 5 H+ [cytosol] + Ubiquinone-8 [cytosol] → NAD [cytosol] + 4 H+ [extracellular] + Ubiquinol-8 [cytosol]. NADH dehydrogenase (ubiquinone-8 & 4 protons) (EC 1.6.5.3), encoded by peg.912andpeg.913andpeg.914andpeg.915andpeg.916andpeg.917andpeg.918andpeg.919andpeg.920andpeg.921andpeg.922andpeg.923andpeg.924.
- NH3 [extracellular] ⇌ NH3 [cytosol]. Ammonia transport via diffusion, encoded by peg.689.
- H+ [extracellular] + Ni2+ [cytosol] ⇌ H+ [cytosol] + Ni2+ [extracellular]. nickel transport in/out via proton antiporter, encoded by peg.1058.
- Nicotinamide ribonucleotide [extracellular] → Nicotinamide ribonucleotide [cytosol]. NMN permease, encoded by peg.2429.
- O2 [extracellular] ⇌ O2 [cytosol]. O2 transport via diffusion, encoded by unknown gene.
- H2O [cytosol] + ATP [cytosol] + Phosphate [extracellular] → ADP [cytosol] + 2 Phosphate [cytosol] + H+ [cytosol]. Orthophosphate-ABC transport (EC 3.6.3.27, 3.A.1.7.-, 7.3.2.1), encoded by (peg.1407andpeg.1548andpeg.1549andpeg.1550)or(peg.3845andpeg.3846andpeg.3847andpeg.3848).
- Phosphate [extracellular] + H+ [extracellular] ⇌ Phosphate [cytosol] + H+ [cytosol]. PIt6 (EC 2.A.20.-.-), encoded by peg.950orpeg.3391.
- H+ [extracellular] + Propionate [extracellular] → H+ [cytosol] + Propionate [cytosol]. propionate transport in/out via proton symport (EC 2.A.20.-.-), encoded by unknown gene.
- Undecaprenyl-diphospho-N-acetylmuramoyl--N-acetylglucosamine-L-ala-D-glu-meso-2-6-diaminopimeloyl-D-ala-D-ala [cytosol] → H+ [extracellular] + Bactoprenyl diphosphate [cytosol] + PeptidoglycansubunitofEscherichiacoli [extracellular]. Peptidoglycan subunit synthesis, encoded by unknown gene.
- H2O [cytosol] + ATP [cytosol] + Putrescine [extracellular] → ADP [cytosol] + Phosphate [cytosol] + H+ [cytosol] + Putrescine [cytosol]. Putrescine-ABC transport (EC 3.6.3.31), encoded by peg.1141andpeg.1142andpeg.1143andpeg.1144.
- Ornithine [cytosol] + Putrescine [extracellular] ⇌ Ornithine [extracellular] + Putrescine [cytosol]. putrescine/ornithine antiporter, encoded by peg.282.
- H+ [extracellular] + Putrescine [extracellular] ⇌ H+ [cytosol] + Putrescine [cytosol]. Putrescine transport in via proton symport, encoded by peg.282.
- Pyruvate [extracellular] + H+ [extracellular] ⇌ Pyruvate [cytosol] + H+ [cytosol]. Pyruvate transport via proton symport, encoded by unknown gene.
- L-Serine [extracellular] + H+ [extracellular] ⇌ L-Serine [cytosol] + H+ [cytosol]. SERt2 (EC 2.A.42.-.-), encoded by peg.833.
- NADH [cytosol] + NADP [cytosol] + 2 H+ [extracellular] → NAD [cytosol] + NADPH [cytosol] + 2 H+ [cytosol]. NAD(P) transhydrogenase (EC 1.6.1.1), encoded by peg.3362andpeg.3363.
- H2O [cytosol] + ATP [cytosol] + Thiamin [extracellular] → ADP [cytosol] + Phosphate [cytosol] + H+ [cytosol] + Thiamin [cytosol]. Thiamin-ABC transport (EC 7.6.2.p), encoded by peg.2429.
- H+ [extracellular] + Thymidine [extracellular] → H+ [cytosol] + Thymidine [cytosol]. Thymidine ion-coupled transport, encoded by peg.1093orpeg.3851orpeg.3336orpeg.88.
- H+ [extracellular] + L-Threonine [cytosol] → H+ [cytosol] + L-Threonine [extracellular]. L-threonine transport out via proton antiport, encoded by peg.693orpeg.484.
- H+ [extracellular] + (CH3)3NO [extracellular] + Ubiquinol-8 [cytosol] → H2O [extracellular] + (CH3)3N [extracellular] + Ubiquinone-8 [cytosol]. Trimethylamine N-oxide reductase (ubiquinol 8), encoded by peg.1109andpeg.1110.
- L-Tryptophan [extracellular] + H+ [extracellular] ⇌ L-Tryptophan [cytosol] + H+ [cytosol]. L-tryptophan transport in via proton symport (EC 2.A.3.1.-), encoded by peg.4121.
- H+ [extracellular] + Myristic acid [extracellular] → H+ [cytosol] + Myristic acid [cytosol]. Tetradecanoate transport via proton symport, encoded by peg.2791orpeg.3791.
- H+ [extracellular] + L-Tyrosine [extracellular] ⇌ H+ [cytosol] + L-Tyrosine [cytosol]. TYRt6 (EC 2.A.3.1.-), encoded by peg.969orpeg.1850.
- H+ [extracellular] + Uracil [extracellular] ⇌ H+ [cytosol] + Uracil [cytosol]. Uracil ion-coupled transport (EC 2.A.40.-.-), encoded by peg.2577.
- H+ [extracellular] + Uridine [extracellular] → H+ [cytosol] + Uridine [cytosol]. Uridine ion-coupled transport, encoded by peg.1093orpeg.3851orpeg.3336orpeg.88.
- H2O [extracellular] + Sulfite [extracellular] + 2 Cytochrome c3+ [cytosol] → Sulfate [extracellular] + H+ [cytosol] + 2 Cytochrome c2+ [cytosol]. Sulfite dehydrogenase (EC 1.8.2.1), encoded by (peg.1207) or ((peg.649andpeg.650andpeg.651andpeg.652)).
- Sulfate [extracellular] + H+ [extracellular] → Sulfate [cytosol] + H+ [cytosol]. sulfate transport in via proton symport (EC 2.A.53.-.-), encoded by peg.2040orpeg.3207.
- H2O [cytosol] + ATP [cytosol] + Sulfate [extracellular] → ADP [cytosol] + Phosphate [cytosol] + Sulfate [cytosol] + H+ [cytosol]. Sulfate-ABC transport (EC 3.6.3.25), encoded by (peg.444andpeg.445andpeg.446)or(peg.3248andpeg.3246andpeg.3247andpeg.2595andpeg.4168)or(peg.3248andpeg.3245andpeg.3246andpeg.3247andpeg.2595)or(peg.4171andpeg.3245andpeg.4169andpeg.4170andpeg.2595)or(peg.4171andpeg.4169andpeg.4170andpeg.2595andpeg.4168).
- H2O2 [extracellular] + 2 H+ [extracellular] + 2 Cytochrome c2+ [cytosol] → 2 H2O [extracellular] + 2 Cytochrome c3+ [cytosol]. cytochrome-c peroxidase (EC 1.11.1.5), encoded by peg.1947.
- 2 H+ [cytosol] + 2 Cytochrome c3+ [cytosol] + Ubiquinol-8 [cytosol] → 4 H+ [extracellular] + 2 Cytochrome c2+ [cytosol] + Ubiquinone-8 [cytosol]. cytochrome-c reductase (ubiquinol8: 4 protons translocated) (EC 1.10.2.2), encoded by peg.555andpeg.556andpeg.557.
- 0.5 O2 [cytosol] + 4 H+ [cytosol] + 2 Cytochrome c2+ [cytosol] → H2O [cytosol] + 2 H+ [extracellular] + 2 Cytochrome c3+ [cytosol]. cytochrome-c oxidase (2 protons translocated) (EC 1.9.3.1), encoded by (peg.2105andpeg.2106andpeg.2107andpeg.2108)or(peg.4125andpeg.4126andpeg.4128).
- mql7 [cytosol] + 2 Co3+ [extracellular] → 2 H+ [extracellular] + 2 Co2+ [extracellular] + Menaquinone 7 [cytosol]. Co(III) Reductase: S. oneidensis, encoded by unknown gene.
- Formate [extracellular] + 2 H+ [cytosol] + Menaquinone 7 [cytosol] → CO2 [extracellular] + H+ [extracellular] + mql7 [cytosol]. Formate Dehydrogenase (menaquinone-7: 1 protons) (EC 1.2.2.1), encoded by (peg.4040andpeg.4041andpeg.4042)or(peg.4044andpeg.4045andpeg.4046)or(peg.93andpeg.94andpeg.95).
- 2 H+ [extracellular] + 1.5 mql7 [cytosol] + chromate [extracellular] → H2O [extracellular] + 1.5 Menaquinone 7 [cytosol] + Cr(OH)3 [extracellular]. Chromium (VI) Reductase, encoded by (peg.4112andpeg.3576)or(peg.1592andpeg.1593).
- Menaquinone 7 [cytosol] + H2 [extracellular] → mql7 [cytosol]. Hydrogenase (menaquinone-7), encoded by peg.1880andpeg.1881andpeg.1882.
- DMSO [extracellular] + mql7 [cytosol] → H2O [extracellular] + Methyl sulfide [extracellular] + Menaquinone 7 [cytosol]. Dimethyl sulfoxide reductase (Menaquinol 7), encoded by peg.4112and(peg.1292andpeg.1293)andpeg.1290andpeg.1291.
- NADH [cytosol] + 5 H+ [cytosol] + Menaquinone 7 [cytosol] → NAD [cytosol] + 4 H+ [extracellular] + mql7 [cytosol]. NADH dehydrogenase (menaquinone-7 & 4 protons) (EC 1.6.5.3), encoded by peg.912andpeg.913andpeg.914andpeg.915andpeg.916andpeg.917andpeg.918andpeg.919andpeg.920andpeg.921andpeg.922andpeg.923andpeg.924.
- 2 fe3 [extracellular] + mql7 [cytosol] → 2 H+ [extracellular] + 2 Fe2+ [extracellular] + Menaquinone 7 [cytosol]. Fe (III) Reductase (menaquinone 7: 2H per 2 e-), encoded by peg.2442andpeg.4112andpeg.1592andpeg.1593.
- H2O [cytosol] + ATP [cytosol] + Fe2+ [extracellular] → ADP [cytosol] + Phosphate [cytosol] + H+ [cytosol] + Fe2+ [cytosol]. iron (II) transport via ABC system, encoded by peg.1599.
- Fumarate [extracellular] + mql7 [cytosol] → Succinate [extracellular] + Menaquinone 7 [cytosol]. succinate dehydrogenase (menaquinol 7:0 proton) (EC 1.3.99.1), encoded by peg.4112andpeg.880.
- 2 H+ [extracellular] + mql7 [cytosol] + Manganese(IV) oxide [extracellular] → 2 H2O [extracellular] + Mn2+ [extracellular] + Menaquinone 7 [cytosol]. Manganese oxide reductase, encoded by (peg.4112andpeg.1592andpeg.1594)or(peg.4112andpeg.1592andpeg.1593).
- Nitrate [extracellular] + mql7 [cytosol] → H2O [extracellular] + Nitrite [extracellular] + Menaquinone 7 [cytosol]. nitrate reductase (EC 1.7.99.4), encoded by peg.4112and(peg.764andpeg.765andpeg.766andpeg.767).
- 2 H+ [extracellular] + Nitrite [extracellular] + 3 methymenaquinol 7 [cytosol] → 2 H2O [extracellular] + NH3 [extracellular] + 3 methylmenaquinone 7 [cytosol]. Nitrite Reductase (EC 1.7.2.2), encoded by peg.4112andpeg.3576.
- Formate [extracellular] + 2 H+ [cytosol] + methylmenaquinone 7 [cytosol] → CO2 [extracellular] + H+ [extracellular] + methymenaquinol 7 [cytosol]. Formate Dehydrogenase (methylmenaquinone-7: 1 protons) (EC 1.2.2.1), encoded by (peg.4040andpeg.4041andpeg.4042)or(peg.4044andpeg.4045andpeg.4046)or(peg.93andpeg.94andpeg.95).
- 2 Co3+ [extracellular] + methymenaquinol 7 [cytosol] → 2 H+ [extracellular] + 2 Co2+ [extracellular] + methylmenaquinone 7 [cytosol]. Co(III) Reductase: S. oneidensis, encoded by unknown gene.
- H2 [extracellular] + methylmenaquinone 7 [cytosol] → methymenaquinol 7 [cytosol]. Hydrogenase (methylmenaquinone-7), encoded by peg.1880andpeg.1881andpeg.1882.
- 2 H+ [extracellular] + chromate [extracellular] + 1.5 methymenaquinol 7 [cytosol] → H2O [extracellular] + Cr(OH)3 [extracellular] + 1.5 methylmenaquinone 7 [cytosol]. Chromium (VI) Reductase, encoded by (peg.4112andpeg.3576)or(peg.1592andpeg.1593).
- NADH [cytosol] + 5 H+ [cytosol] + methylmenaquinone 7 [cytosol] → NAD [cytosol] + 4 H+ [extracellular] + methymenaquinol 7 [cytosol]. NADH dehydrogenase (methylmenaquinone-7 & 4 protons) (EC 1.6.5.3), encoded by peg.912andpeg.913andpeg.914andpeg.915andpeg.916andpeg.917andpeg.918andpeg.919andpeg.920andpeg.921andpeg.922andpeg.923andpeg.924.
- DMSO [extracellular] + methymenaquinol 7 [cytosol] → H2O [extracellular] + Methyl sulfide [extracellular] + methylmenaquinone 7 [cytosol]. Dimethyl sulfoxide reductase (methylmenaquinol 7), encoded by peg.4112and(peg.1292andpeg.1293)andpeg.1290andpeg.1291.
- 2 fe3 [extracellular] + methymenaquinol 7 [cytosol] → 2 H+ [extracellular] + 2 Fe2+ [extracellular] + methylmenaquinone 7 [cytosol]. Fe (III) Reductase (methylmenaquinone 7: 2H per 2 e-), encoded by peg.2442andpeg.4112andpeg.1592andpeg.1593.
- Fumarate [extracellular] + methymenaquinol 7 [cytosol] → Succinate [extracellular] + methylmenaquinone 7 [cytosol]. succinate dehydrogenase (methylmenaquinol 7: 0proton) (EC 1.3.99.1), encoded by peg.4112andpeg.880.
- 2 H+ [extracellular] + methymenaquinol 7 [cytosol] + Manganese(IV) oxide [extracellular] → 2 H2O [extracellular] + Mn2+ [extracellular] + methylmenaquinone 7 [cytosol]. Manganese oxide reductase, encoded by (peg.4112andpeg.1592andpeg.1593)or(peg.4112andpeg.1592andpeg.1594).
- Nitrate [extracellular] + methymenaquinol 7 [cytosol] → H2O [extracellular] + Nitrite [extracellular] + methylmenaquinone 7 [cytosol]. nitrate reductase (methylmenaquinone-7) (EC 1.7.99.4), encoded by peg.4112and(peg.764andpeg.765andpeg.766andpeg.767).
- 2 H+ [extracellular] + Nitrite [extracellular] + 3 mql7 [cytosol] → 2 H2O [extracellular] + NH3 [extracellular] + 3 Menaquinone 7 [cytosol]. Nitrite Reductase (EC 1.7.2.2), encoded by peg.4112andpeg.3576.
- H+ [extracellular] + Sulfite [extracellular] + 3 methymenaquinol 7 [cytosol] → 3 H2O [extracellular] + H2S [extracellular] + 3 methylmenaquinone 7 [cytosol]. Sulfite Reductase (methylmenaquinone), encoded by unknown gene.
- H2S2O3 [extracellular] + methymenaquinol 7 [cytosol] → H+ [extracellular] + Sulfite [extracellular] + H2S [extracellular] + methylmenaquinone 7 [cytosol]. Thiosulfate Reductase, encoded by peg.3643andpeg.3644andpeg.3645.
- H+ [extracellular] + Sulfite [extracellular] + 3 mql7 [cytosol] → 3 H2O [extracellular] + H+ [cytosol] + H2S [extracellular] + 3 Menaquinone 7 [cytosol]. Sulfite Reductase (menaquinone), encoded by unknown gene.
- Tetrathionate [extracellular] + methymenaquinol 7 [cytosol] → 2 H+ [extracellular] + 2 H2S2O3 [extracellular] + methylmenaquinone 7 [cytosol]. Tetrathionate Reductase, encoded by peg.3713.
- H2O [cytosol] + ATP [cytosol] + H2S2O3 [extracellular] → ADP [cytosol] + Phosphate [cytosol] + H+ [cytosol] + H2S2O3 [cytosol]. Thiosulfate-ABC transport (EC 3.6.3.25, 7.3.2.d), encoded by (peg.3248andpeg.3245andpeg.3246andpeg.3247)or(peg.3248andpeg.3246andpeg.3247andpeg.4168)or(peg.4171andpeg.3245andpeg.4169andpeg.4170)or(peg.4171andpeg.4169andpeg.4170andpeg.4168).
- H2S2O3 [extracellular] + mql7 [cytosol] → H+ [extracellular] + Sulfite [extracellular] + H2S [extracellular] + Menaquinone 7 [cytosol]. Thiosulfate Reductase, encoded by peg.3643andpeg.3644andpeg.3645.
- methymenaquinol 7 [cytosol] + Uranyl [extracellular] → 2 H+ [extracellular] + methylmenaquinone 7 [cytosol] + Uranium dioxide [extracellular]. Uranyl Reductase, encoded by peg.4112andpeg.1592andpeg.1593.
- 2 H+ [cytosol] + Tetrathionate [extracellular] + mql7 [cytosol] → 2 H+ [extracellular] + 2 H2S2O3 [extracellular] + Menaquinone 7 [cytosol]. Tetrathionate Reductase, encoded by peg.3713.
- mql7 [cytosol] + Uranyl [extracellular] → 2 H+ [extracellular] + Menaquinone 7 [cytosol] + Uranium dioxide [extracellular]. Uranyl Reductase, encoded by peg.4112andpeg.1592andpeg.1593.

Subsystem: Transport